550.0 (lanl/friendlyNets): Galactose metabolism
Organism: Enterobacter cloacae
12 reactions and 11 genes.
The model file names no subsystems; reactions are grouped by the subsystem or pathway that their identifiers have in BiGG, VMH, KEGG or MetaCyc, so a group may be only a fragment of its pathway.

reaction | equation | compartment | EC | gene rule | PMID
ATP:D-tagatose-6-phosphate 1-phosphotransferase | D-Tagatose 6-phosphate + ATP -> D-Tagatose 1,6-biphosphate + ADP + H+ | cytosol | 2.7.1.11, 2.7.1.144, 2.7.1.56 | UYT29797.1 or UYT30931.1 | -
UDPglucose 4-epimerase | UDP-glucose <-> UDP-galactose | cytosol | 5.1.3.2 | UYT28413.1 | -
UDPglucose:alpha-D-galactose-1-phosphate uridylyltransferase | UDP-glucose + D-Galactose 1-phosphate <-> UDP-galactose + Glucose-1-phosphate | cytosol | 2.7.7.12 | UYT28414.1 | -
Protein-N(pai)-phosphohistidine:sugar N(pai)-phosphotransferase | Dulcose + Protein N-pros-phosphohistidine <-> Galactitol 1-phosphate + Protein histidine | cytosol | 2.7.1.69 | UYT26767.1 or UYT29504.1 or UYT26768.1 | -
N-Acetyl-D-galactosamine 6-phosphate amidohydrolase | N-Acetyl-D-galactosamine 6-phosphate + H2O <-> D-Galactosamine 6-phosphate + Acetate | cytosol | 3.5.1.25 | UYT28464.1 | -
a-galactosidase (stachyose) | Stachyose + H2O -> Galactose + Melitose | cytosol | 3.2.1.22 | UYT29781.1 | -
melibiose galactohydrolase | Melibiose + H2O <-> D-Glucose + Galactose | cytosol | 3.2.1.22 | UYT29781.1 | -
ATP:D-galactose 1-phosphotransferase | ATP + Galactose -> ADP + H+ + D-Galactose 1-phosphate | cytosol | 2.7.1.6 | UYT28415.1 | -
UTP:alpha-D-galactose-1-phosphate uridylyltransferase | D-Galactose 1-phosphate + UTP -> PPi + UDP-galactose | cytosol | 2.7.7.10 | UYT28414.1 | -
Raffinose galactohydrolase | Melitose + H2O -> Sucrose + Galactose | cytosol | 3.2.1.22 | UYT29781.1 | -
sucrose glucohydrolase | Sucrose + H2O -> D-Glucose + D-Fructose | cytosol | 3.2.1.10, 3.2.1.20, 3.2.1.48 | UYT27468.1 | -
rxn03838 | Manninotriose + H2O -> Galactose + Melibiose | cytosol | 3.2.1.22 | UYT29781.1 | -